One subsystem of NM10 (wtscott31/megasphaera-mjr8396c-gem), a genome-scale metabolic model of an organism or community that the file does not name: 33 reactions and 13 genes.

- ATP + Acetate <-> ADP + Acetylphosphate in the cytosol. ATP:acetate phosphotransferase (EC 2.7.2.1), encoded by APHY01000035_1_39.
- 2-Phospho-D-glycerate <-> H2O + Phosphoenolpyruvate in the cytosol. 2-phospho-D-glycerate hydro-lyase (phosphoenolpyruvate-forming) (EC 4.2.1.11), encoded by APHY01000087_1_1.
- H+ + ADP + Phosphoenolpyruvate -> Pyruvate + ATP in the cytosol. ATP:pyruvate 2-O-phosphotransferase (EC 2.7.1.40), encoded by APHY01000019_1_31 or APHY01000085_1_3.
- L-Lactate + NAD <-> Pyruvate + H+ + NADH in the cytosol. (S)-Lactate:NAD+ oxidoreductase (EC 1.1.1.27), encoded by APHY01000008_1_23 or APHY01000061_1_10.
- H+ + Phosphoenolpyruvate + GDP -> Pyruvate + GTP in the cytosol. GTP:pyruvate 2-O-phosphotransferase (EC 2.7.1.40), encoded by APHY01000019_1_31 or APHY01000085_1_3.
- H+ + Phosphoenolpyruvate + CDP -> Pyruvate + CTP in the cytosol. CTP:pyruvate 2-O-phosphotransferase (EC 2.7.1.40), encoded by APHY01000019_1_31 or APHY01000085_1_3.
- H+ + UDP + Phosphoenolpyruvate -> Pyruvate + UTP in the cytosol. UTP:pyruvate 2-O-phosphotransferase (EC 2.7.1.40), encoded by APHY01000019_1_31 or APHY01000085_1_3.
- H+ + Phosphoenolpyruvate + IDP -> Pyruvate + ITP in the cytosol. ITP:pyruvate 2-O-phosphotransferase (EC 2.7.1.40), encoded by APHY01000019_1_31 or APHY01000085_1_3.
- H+ + Phosphoenolpyruvate + dADP -> Pyruvate + dATP in the cytosol. dATP:pyruvate 2-O-phosphotransferase (EC 2.7.1.40), encoded by APHY01000019_1_31 or APHY01000085_1_3.
- H+ + Phosphoenolpyruvate + dGDP -> Pyruvate + dGTP in the cytosol. dGTP:pyruvate 2-O-phosphotransferase (EC 2.7.1.40), encoded by APHY01000019_1_31 or APHY01000085_1_3.
- H+ + Phosphoenolpyruvate + NDP -> Pyruvate + NTP in the cytosol. NTP:pyruvate O2-phosphotransferase (EC 2.7.1.40), encoded by APHY01000019_1_31 or APHY01000085_1_3.
- D-glucose-6-phosphate <-> D-fructose-6-phosphate in the cytosol. D-glucose-6-phosphate aldose-ketose-isomerase (EC 5.3.1.9), encoded by APHY01000009_1_47 or APHY01000084_1_6.
- D-fructose-6-phosphate + Glyceraldehyde3-phosphate <-> D-Xylulose5-phosphate + D-Erythrose4-phosphate in the cytosol. D-Fructose 6-phosphate:D-glyceraldehyde-3-phosphate glycolaldehyde transferase (EC 2.2.1.1), encoded by APHY01000002_1_17.
- D-Ribulose5-phosphate <-> D-Xylulose5-phosphate in the cytosol. D-Ribulose-5-phosphate 3-epimerase (EC 5.1.3.1), encoded by APHY01000070_1_2.
- Glyceraldehyde3-phosphate + Sedoheptulose7-phosphate <-> ribose-5-phosphate + D-Xylulose5-phosphate in the cytosol. Sedoheptulose-7-phosphate:D-glyceraldehyde-3-phosphate glycolaldehyde transferase (EC 2.2.1.1), encoded by APHY01000002_1_17.
- ribose-5-phosphate + Aminofructose 6-phosphate <-> Sedoheptulose7-phosphate + Iminoerythrose 4-phosphate in the cytosol. sedoheptulose-7-phosphate:D-glyceraldehyde-3-phosphate glycolaldehydetransferase (EC 2.2.1.1), encoded by APHY01000002_1_17.
- TPP + Sedoheptulose7-phosphate <-> ribose-5-phosphate + 2-(1,2-Dihydroxyethyl)-TPP in the cytosol. D-Sedoheptulose-7-phosphate:thiamin diphosphate glycolaldehydetransferase (EC 2.2.1.1), encoded by APHY01000002_1_17.
- TPP + D-Xylulose5-phosphate <-> Glyceraldehyde3-phosphate + 2-(1,2-Dihydroxyethyl)-TPP in the cytosol. D-xylulose-5-phosphate:thiamin diphosphate glycolaldehydetransferase (EC 2.2.1.1), encoded by APHY01000002_1_17.
- Phosphate + NAD + Glyceraldehyde3-phosphate <-> H+ + NADH + 1,3-Bisphospho-D-glycerate in the cytosol. D-Glyceraldehyde-3-phosphate:NAD+ oxidoreductase(phosphorylating) (EC 1.2.1.12), encoded by APHY01000047_1_18.
- ATP + 3-Phosphoglycerate <-> ADP + 1,3-Bisphospho-D-glycerate in the cytosol. ATP:3-phospho-D-glycerate 1-phosphotransferase (EC 2.7.2.3), encoded by APHY01000047_1_22.
- H+ + 1,3-Bisphospho-D-glycerate -> DPG in the cytosol. 3-phospho-D-glycerate 1,2-phosphomutase (EC 5.4.2.11), no gene assigned.
- H2O + DPG -> 2 H+ + Phosphate + 3-Phosphoglycerate in the cytosol. 2,3-bisphospho-D-glycerate 2-phosphohydrolase (EC 5.4.2.11), no gene assigned.
- 2-Phospho-D-glycerate <-> 3-Phosphoglycerate in the cytosol. 2-Phospho-D-glycerate 2,3-phosphomutase (EC 5.4.2.12), encoded by APHY01000047_1_19.
- Glyceraldehyde3-phosphate + Sedoheptulose7-phosphate <-> D-Xylulose5-phosphate + alpha-D-Ribose 5-phosphate in the cytosol. Sedoheptulose-7-phosphate:D-glyceraldehyde-3-phosphate glycolaldehyde transferase (EC 2.2.1.1), encoded by APHY01000002_1_17.
- Glyceraldehyde3-phosphate + 6-O-phosphonato-beta-D-fructofuranose <-> D-Xylulose5-phosphate + D-Erythrose4-phosphate in the cytosol. beta-D-Fructose 6-phosphate:D-glyceraldehyde-3-phosphate glycolaldehyde transferase (EC 2.2.1.1), encoded by APHY01000002_1_17.
- Aminofructose 6-phosphate + alpha-D-Ribose 5-phosphate <-> Sedoheptulose7-phosphate + Iminoerythrose 4-phosphate in the cytosol. sedoheptulose-7-phosphate:D-glyceraldehyde-3-phosphate glycolaldehydetransferase (EC 2.2.1.1), encoded by APHY01000002_1_17.
- TPP + Sedoheptulose7-phosphate <-> 2-(1,2-Dihydroxyethyl)-TPP + alpha-D-Ribose 5-phosphate in the cytosol. D-Sedoheptulose-7-phosphate:thiamin diphosphate glycolaldehydetransferase (EC 2.2.1.1), encoded by APHY01000002_1_17.
- beta-D-Glucose 6-phosphate <-> D-fructose-6-phosphate in the cytosol. beta-D-Glucose 6-phosphate ketol-isomerase (EC 5.3.1.9), encoded by APHY01000009_1_47 or APHY01000084_1_6.
- D-glucose-6-phosphate <-> beta-D-Glucose 6-phosphate in the cytosol. alpha-D-Glucose 6-phosphate ketol-isomerase (EC 5.3.1.9), encoded by APHY01000009_1_47 or APHY01000084_1_6.
- NAD + 3-Mercaptolactate <-> H+ + NADH + Mercaptopyruvate in the cytosol. 3-Mercaptolactate:NAD+ oxidoreductase (EC 1.1.1.27), encoded by APHY01000008_1_23 or APHY01000061_1_10.
- 3-Phospho-D-erythronate <-> H2O + Phosphoenol-4-deoxy-3-tetrulosonate in the cytosol. 3-Phospho-D-erythronate hydro-lyase (EC 4.2.1.11), encoded by APHY01000087_1_1.
- 6-O-phosphonato-alpha-D-glucopyranose <-> 6-O-phosphonato-beta-D-fructofuranose in the cytosol. alpha-D-Glucose 6-phosphate ketol-isomerase (EC 5.3.1.9), encoded by APHY01000009_1_47 or APHY01000084_1_6.
- L-ribulose-5-phosphate <-> L-Xylulose 5-phosphate in the cytosol. Ribulose Phosphate 3 Epimerase (EC 5.1.3.1), encoded by APHY01000070_1_2.

Genes: APHY01000019_1_31, APHY01000085_1_3, APHY01000035_1_39, APHY01000087_1_1, APHY01000008_1_23, APHY01000061_1_10, APHY01000009_1_47, APHY01000084_1_6, APHY01000047_1_18, APHY01000002_1_17, APHY01000047_1_22, APHY01000047_1_19, APHY01000070_1_2

Subsystem: BIFIDOSHUNT2